Steroid degradation - Alteromonas mediterranea U4
KEGG pathway amal00984
Organism: Alteromonas mediterranea U4 (Prokaryotes > Bacteria > other Gammaproteobacteria > Alteromonas)
Genes are placed on KEGG's reference pathway by orthology. The organism may not use every step.
Class: Metabolism > Xenobiotics biodegradation and metabolism

[Reactions]
  3-[(3aS,4S,5R,7aS)-5-Hydroxy-7a-methyl-1-oxooctahydro-1H-inden-4-yl]-3-oxopropanoyl-CoA => Acetyl-CoA + (3aS,4S,5R,7aS)-5-Hydroxy-7a-methyl-1-oxooctahydro-1H-indene-4-carboxyl-CoA. 3-[(3aS,4S,5R,7aS)-5-Hydroxy-7a-methyl-1-oxooctahydro-1H-inden-4-yl]-3-oxopropanoyl-CoA + CoA <=> (3aS,4S,5R,7aS)-5-Hydroxy-7a-methyl-1-oxooctahydro-1H-indene-4-carboxyl-CoA + Acetyl-CoA (R13479, EC 2.3.1.16). Catalysed by acetyl-CoA acyltransferase: fadI (I607_05945), I607_08100.
  9-Carboxy-6-methyl-3,7-dioxononanoyl-CoA => Acetyl-CoA + 7-Carboxy-4-methyl-5-oxoheptanoyl-CoA. 9-Carboxy-6-methyl-3,7-dioxononanoyl-CoA + CoA <=> 7-Carboxy-4-methyl-5-oxoheptanoyl-CoA + Acetyl-CoA (R13483, EC 2.3.1.16). Catalysed by acetyl-CoA acyltransferase: fadI, I607_08100.
  3,24-Dioxocholest-4-en-26-oyl-CoA => Propanoyl-CoA + 3-Oxochol-4-en-24-oyl-CoA. 3,24-Dioxocholest-4-en-26-oyl-CoA + CoA <=> 3-Oxochol-4-en-24-oyl-CoA + Propanoyl-CoA (R13467, EC 2.3.1.16). Catalysed by acetyl-CoA acyltransferase: fadI, I607_08100.
  3,22-Dioxochol-4-en-24-oyl-CoA => Acetyl-CoA + 3-Oxopregnene-20-carboxyl-CoA. 3,22-Dioxochol-4-en-24-oyl-CoA + CoA <=> 3-Oxopregnene-20-carboxyl-CoA + Acetyl-CoA (R13471, EC 2.3.1.16). Catalysed by acetyl-CoA acyltransferase: fadI, I607_08100.
